One subsystem of Pseudomonas_A_stutzeri_MAG_01__testmultiplegenomes_RAST_fbamodel_SEED_model (TheMEMOLab/SalmonMicrobialGenomeAtlas_SMGA), a genome-scale metabolic model of an organism or community that the file does not name: 3 reactions and 3 genes.
The model file names no subsystems; reactions are grouped by the subsystem or pathway that their identifiers have in BiGG, VMH, KEGG or MetaCyc, so a group may be only a fragment of its pathway.

1. Sedoheptulose 1,7-bisphosphate D-glyceraldehyde-3-phosphate-lyase, EC 4.1.2.-, 4.1.2.13
   Sedoheptulose 1,7-bisphosphate ⇌ Glycerone-phosphate + D-Erythrose4-phosphate  (cytosol_0)
   Genes: Pseudomonas_A_stutzeri_MAG_01__testmultiplegenomes.RAST.CDS.553

2. D fructose 6 phosphate D erythrose 4 phosphate lyase adding phosphate acetyl phosphate forming, EC 4.1.2.22
   Phosphate + D-fructose-6-phosphate ⇌ H2O + Acetylphosphate + D-Erythrose4-phosphate  (cytosol_0)
   Genes: Pseudomonas_A_stutzeri_MAG_01__testmultiplegenomes.RAST.CDS.4626

3. D Fructose 6 phosphate D glyceraldehyde 3 phosphate glycolaldehyde transferase, EC 2.2.1.1
   D-fructose-6-phosphate + Glyceraldehyde3-phosphate ⇌ D-Xylulose5-phosphate + D-Erythrose4-phosphate  (cytosol_0)
   Genes: Pseudomonas_A_stutzeri_MAG_01__testmultiplegenomes.RAST.CDS.558

Genes: Pseudomonas_A_stutzeri_MAG_01__testmultiplegenomes.RAST.CDS.553, Pseudomonas_A_stutzeri_MAG_01__testmultiplegenomes.RAST.CDS.4626, Pseudomonas_A_stutzeri_MAG_01__testmultiplegenomes.RAST.CDS.558

Subsystem: Carbon fixation in photosynthetic organisms